One subsystem of 364 (emmaatlls/git_repository_emma), a genome-scale metabolic model of an organism or community that the file does not name: 4 reactions and 6 genes.
The model file names no subsystems; reactions are grouped by the subsystem or pathway that their identifiers have in BiGG, VMH, KEGG or MetaCyc, so a group may be only a fragment of its pathway.

1. 4 Hydroxyphenylpyruvateoxygen oxidoreductase, EC 1.13.11.27
   3-(4-Hydroxyphenyl)pyruvate + O2 -> CO2 + Homogentisate  (cytosol)
   Genes: POLKBP_03163

2. Homogentisateoxygen 1 2 oxidoreductase  decyclizing, EC 1.13.11.5
   Homogentisate + O2 -> 4 Maleylacetoacetate + H+  (cytosol)
   Genes: POLKBP_03162

3. Maleylacetoacetate isomerase, EC 5.2.1.2
   4 Maleylacetoacetate -> 4 Fumarylacetoacetate  (cytosol)
   Genes: POLKBP_00175 or POLKBP_01020 or POLKBP_01228 or POLKBP_02039

4. Fumarylacetoacetase, EC 3.7.1.2
   4 Fumarylacetoacetate + H2O -> Acetoacetate + Fumarate + H+  (cytosol)

Subsystem: Tyrosine metabolism